A KEGG organism pathway
Organism: Actinobacillus pleuropneumoniae JL03 (serotype 3) (Prokaryotes > Bacteria > other Gammaproteobacteria > Actinobacillus)
Projected from a reference pathway through KEGG orthologs, so not all of it need apply to this organism.

[Reaction sequence 1]
1. Acetyl-[acyl-carrier protein] + Malonyl-[acyl-carrier protein] => Acetoacetyl-[acp]. Acetyl-[acyl-carrier protein] + Malonyl-[acyl-carrier protein] <=> Acetoacetyl-[acp] + CO2 + Acyl-carrier protein (R04355, EC 2.3.1.41). Catalysed by 3-oxoacyl-[acyl-carrier-protein] synthase I: fabB (APJL_1073).
2. Acetoacetyl-[acp] <=> (3R)-3-Hydroxybutanoyl-[acyl-carrier protein]. (3R)-3-Hydroxybutanoyl-[acyl-carrier protein] + NADP+ <=> Acetoacetyl-[acp] + NADPH + H+ (R04533, EC 1.1.1.100). Catalysed by 3-oxoacyl-[acyl-carrier protein] reductase: fabG (APJL_2040).
3. (3R)-3-Hydroxybutanoyl-[acyl-carrier protein] <=> But-2-enoyl-[acyl-carrier protein]. (3R)-3-Hydroxybutanoyl-[acyl-carrier protein] <=> But-2-enoyl-[acyl-carrier protein] + H2O (R04428, EC 4.2.1.59). Catalysed by 3-hydroxyacyl-[acyl-carrier protein] dehydratase / trans-2-decenoyl-[acyl-carrier protein] isomerase: fabA (APJL_1932); 3-hydroxyacyl-[acyl-carrier-protein] dehydratase: fabZ (APJL_0432).
4. But-2-enoyl-[acyl-carrier protein] <=> Butyryl-[acp]. Butyryl-[acp] + NAD+ <=> But-2-enoyl-[acyl-carrier protein] + NADH + H+ (R04429, EC 1.3.1.9). Catalysed by enoyl-[acyl-carrier protein] reductase I: fabI (APJL_0756); enoyl-[acyl-carrier protein] reductase II: APJL_0794. Alternatively: Butyryl-[acp] + NADP+ <=> But-2-enoyl-[acyl-carrier protein] + NADPH + H+ (R04430, EC 1.3.1.10). Catalysed by enoyl-[acyl-carrier protein] reductase I: fabI.
5. Butyryl-[acp] + Malonyl-[acyl-carrier protein] => 3-Oxohexanoyl-[acp]. Butyryl-[acp] + Malonyl-[acyl-carrier protein] <=> 3-Oxohexanoyl-[acp] + CO2 + Acyl-carrier protein (R04952, EC 2.3.1.41). Catalysed by 3-oxoacyl-[acyl-carrier-protein] synthase I: fabB.
6. 3-Oxohexanoyl-[acp] <=> (3R)-3-Hydroxyhexanoyl-[acyl-carrier protein]. (3R)-3-Hydroxyhexanoyl-[acyl-carrier protein] + NADP+ <=> 3-Oxohexanoyl-[acp] + NADPH + H+ (R04953, EC 1.1.1.100). Catalysed by 3-oxoacyl-[acyl-carrier protein] reductase: fabG.
7. (3R)-3-Hydroxyhexanoyl-[acyl-carrier protein] <=> trans-Hex-2-enoyl-[acp]. (3R)-3-Hydroxyhexanoyl-[acyl-carrier protein] <=> trans-Hex-2-enoyl-[acp] + H2O (R04954, EC 4.2.1.59). Catalysed by 3-hydroxyacyl-[acyl-carrier protein] dehydratase / trans-2-decenoyl-[acyl-carrier protein] isomerase: fabA; 3-hydroxyacyl-[acyl-carrier-protein] dehydratase: fabZ.
8. trans-Hex-2-enoyl-[acp] <=> Hexanoyl-[acp]. Hexanoyl-[acp] + NAD+ <=> trans-Hex-2-enoyl-[acp] + NADH + H+ (R04955, EC 1.3.1.9). Catalysed by enoyl-[acyl-carrier protein] reductase I: fabI; enoyl-[acyl-carrier protein] reductase II: APJL_0794. Alternatively: Hexanoyl-[acp] + NADP+ <=> trans-Hex-2-enoyl-[acp] + NADPH + H+ (R04956, EC 1.3.1.10). Catalysed by enoyl-[acyl-carrier protein] reductase I: fabI.
9. Hexanoyl-[acp] + Malonyl-[acyl-carrier protein] => 3-Oxooctanoyl-[acp]. Hexanoyl-[acp] + Malonyl-[acyl-carrier protein] <=> 3-Oxooctanoyl-[acp] + CO2 + Acyl-carrier protein (R04957, EC 2.3.1.41). Catalysed by 3-oxoacyl-[acyl-carrier-protein] synthase I: fabB.
10. 3-Oxooctanoyl-[acp] <=> (3R)-3-Hydroxyoctanoyl-[acyl-carrier protein]. (3R)-3-Hydroxyoctanoyl-[acyl-carrier protein] + NADP+ <=> 3-Oxooctanoyl-[acp] + NADPH + H+ (R04536, EC 1.1.1.100). Catalysed by 3-oxoacyl-[acyl-carrier protein] reductase: fabG.
11. (3R)-3-Hydroxyoctanoyl-[acyl-carrier protein] <=> trans-Oct-2-enoyl-[acp]. (3R)-3-Hydroxyoctanoyl-[acyl-carrier protein] <=> trans-Oct-2-enoyl-[acp] + H2O (R04537, EC 4.2.1.59). Catalysed by 3-hydroxyacyl-[acyl-carrier protein] dehydratase / trans-2-decenoyl-[acyl-carrier protein] isomerase: fabA; 3-hydroxyacyl-[acyl-carrier-protein] dehydratase: fabZ.
12. trans-Oct-2-enoyl-[acp] <=> Octanoyl-[acp]. Octanoyl-[acp] + NAD+ <=> trans-Oct-2-enoyl-[acp] + NADH + H+ (R04958, EC 1.3.1.9). Catalysed by enoyl-[acyl-carrier protein] reductase I: fabI; enoyl-[acyl-carrier protein] reductase II: APJL_0794. Alternatively: Octanoyl-[acp] + NADP+ <=> trans-Oct-2-enoyl-[acp] + NADPH + H+ (R04959, EC 1.3.1.10). Catalysed by enoyl-[acyl-carrier protein] reductase I: fabI.
13. Octanoyl-[acp] + Malonyl-[acyl-carrier protein] => 3-Oxodecanoyl-[acp]. Octanoyl-[acp] + Malonyl-[acyl-carrier protein] <=> 3-Oxodecanoyl-[acp] + CO2 + Acyl-carrier protein (R04960, EC 2.3.1.41). Catalysed by 3-oxoacyl-[acyl-carrier-protein] synthase I: fabB.
14. 3-Oxodecanoyl-[acp] <=> (3R)-3-Hydroxydecanoyl-[acyl-carrier protein]. (3R)-3-Hydroxydecanoyl-[acyl-carrier protein] + NADP+ <=> 3-Oxodecanoyl-[acp] + NADPH (R04534, EC 1.1.1.100). Catalysed by 3-oxoacyl-[acyl-carrier protein] reductase: fabG.
15. (3R)-3-Hydroxydecanoyl-[acyl-carrier protein] <=> trans-Dec-2-enoyl-[acp]. (3R)-3-Hydroxydecanoyl-[acyl-carrier protein] <=> trans-Dec-2-enoyl-[acp] + H2O (R04535, EC 4.2.1.59). Catalysed by 3-hydroxyacyl-[acyl-carrier protein] dehydratase / trans-2-decenoyl-[acyl-carrier protein] isomerase: fabA; 3-hydroxyacyl-[acyl-carrier-protein] dehydratase: fabZ.
16. trans-Dec-2-enoyl-[acp] <=> Decanoyl-[acp]. Decanoyl-[acp] + NAD+ <=> trans-Dec-2-enoyl-[acp] + NADH + H+ (R04961, EC 1.3.1.9). Catalysed by enoyl-[acyl-carrier protein] reductase I: fabI; enoyl-[acyl-carrier protein] reductase II: APJL_0794. Alternatively: Decanoyl-[acp] + NADP+ <=> trans-Dec-2-enoyl-[acp] + NADPH + H+ (R04962, EC 1.3.1.10). Catalysed by enoyl-[acyl-carrier protein] reductase I: fabI.
17. Decanoyl-[acp] + Malonyl-[acyl-carrier protein] => 3-Oxododecanoyl-[acp]. Decanoyl-[acp] + Malonyl-[acyl-carrier protein] <=> 3-Oxododecanoyl-[acp] + CO2 + Acyl-carrier protein (R04963, EC 2.3.1.41). Catalysed by 3-oxoacyl-[acyl-carrier-protein] synthase I: fabB.
18. 3-Oxododecanoyl-[acp] <=> (3R)-3-Hydroxydodecanoyl-[acyl-carrier protein]. (3R)-3-Hydroxydodecanoyl-[acyl-carrier protein] + NADP+ <=> 3-Oxododecanoyl-[acp] + NADPH + H+ (R04964, EC 1.1.1.100). Catalysed by 3-oxoacyl-[acyl-carrier protein] reductase: fabG.
19. (3R)-3-Hydroxydodecanoyl-[acyl-carrier protein] <=> trans-Dodec-2-enoyl-[acp]. (3R)-3-Hydroxydodecanoyl-[acyl-carrier protein] <=> trans-Dodec-2-enoyl-[acp] + H2O (R04965, EC 4.2.1.59). Catalysed by 3-hydroxyacyl-[acyl-carrier protein] dehydratase / trans-2-decenoyl-[acyl-carrier protein] isomerase: fabA; 3-hydroxyacyl-[acyl-carrier-protein] dehydratase: fabZ.
20. trans-Dodec-2-enoyl-[acp] <=> Dodecanoyl-[acyl-carrier protein]. Dodecanoyl-[acyl-carrier protein] + NAD+ <=> trans-Dodec-2-enoyl-[acp] + NADH + H+ (R04724, EC 1.3.1.9). Catalysed by enoyl-[acyl-carrier protein] reductase I: fabI; enoyl-[acyl-carrier protein] reductase II: APJL_0794. Alternatively: Dodecanoyl-[acyl-carrier protein] + NADP+ <=> trans-Dodec-2-enoyl-[acp] + NADPH + H+ (R04725, EC 1.3.1.10). Catalysed by enoyl-[acyl-carrier protein] reductase I: fabI.
21. Dodecanoyl-[acyl-carrier protein] + Malonyl-[acyl-carrier protein] => 3-Oxotetradecanoyl-[acp]. Dodecanoyl-[acyl-carrier protein] + Malonyl-[acyl-carrier protein] <=> 3-Oxotetradecanoyl-[acp] + CO2 + Acyl-carrier protein (R04726, EC 2.3.1.41). Catalysed by 3-oxoacyl-[acyl-carrier-protein] synthase I: fabB.
22. 3-Oxotetradecanoyl-[acp] <=> (3R)-3-Hydroxytetradecanoyl-[acyl-carrier protein]. (3R)-3-Hydroxytetradecanoyl-[acyl-carrier protein] + NADP+ <=> 3-Oxotetradecanoyl-[acp] + NADPH + H+ (R04566, EC 1.1.1.100). Catalysed by 3-oxoacyl-[acyl-carrier protein] reductase: fabG.
23. (3R)-3-Hydroxytetradecanoyl-[acyl-carrier protein] <=> trans-Tetradec-2-enoyl-[acp]. (3R)-3-Hydroxytetradecanoyl-[acyl-carrier protein] <=> trans-Tetradec-2-enoyl-[acp] + H2O (R04568, EC 4.2.1.59). Catalysed by 3-hydroxyacyl-[acyl-carrier protein] dehydratase / trans-2-decenoyl-[acyl-carrier protein] isomerase: fabA; 3-hydroxyacyl-[acyl-carrier-protein] dehydratase: fabZ.
24. trans-Tetradec-2-enoyl-[acp] <=> Tetradecanoyl-[acp]. Tetradecanoyl-[acp] + NAD+ <=> trans-Tetradec-2-enoyl-[acp] + NADH + H+ (R04966, EC 1.3.1.9). Catalysed by enoyl-[acyl-carrier protein] reductase I: fabI; enoyl-[acyl-carrier protein] reductase II: APJL_0794. Alternatively: Tetradecanoyl-[acp] + NADP+ <=> trans-Tetradec-2-enoyl-[acp] + NADPH + H+ (R04967, EC 1.3.1.10). Catalysed by enoyl-[acyl-carrier protein] reductase I: fabI.
25. Tetradecanoyl-[acp] + Malonyl-[acyl-carrier protein] => 3-Oxohexadecanoyl-[acp]. Tetradecanoyl-[acp] + Malonyl-[acyl-carrier protein] <=> 3-Oxohexadecanoyl-[acp] + CO2 + Acyl-carrier protein (R04968, EC 2.3.1.41). Catalysed by 3-oxoacyl-[acyl-carrier-protein] synthase I: fabB.
26. 3-Oxohexadecanoyl-[acp] <=> (3R)-3-Hydroxypalmitoyl-[acyl-carrier protein]. (3R)-3-Hydroxypalmitoyl-[acyl-carrier protein] + NADP+ <=> 3-Oxohexadecanoyl-[acp] + NADPH + H+ (R04543, EC 1.1.1.100). Catalysed by 3-oxoacyl-[acyl-carrier protein] reductase: fabG.
27. (3R)-3-Hydroxypalmitoyl-[acyl-carrier protein] <=> trans-Hexadec-2-enoyl-[acp]. (3R)-3-Hydroxypalmitoyl-[acyl-carrier protein] <=> trans-Hexadec-2-enoyl-[acp] + H2O (R04544, EC 4.2.1.59). Catalysed by 3-hydroxyacyl-[acyl-carrier protein] dehydratase / trans-2-decenoyl-[acyl-carrier protein] isomerase: fabA; 3-hydroxyacyl-[acyl-carrier-protein] dehydratase: fabZ.
28. trans-Hexadec-2-enoyl-[acp] <=> Hexadecanoyl-[acp]. Hexadecanoyl-[acp] + NAD+ <=> trans-Hexadec-2-enoyl-[acp] + NADH + H+ (R04969, EC 1.3.1.9). Catalysed by enoyl-[acyl-carrier protein] reductase I: fabI; enoyl-[acyl-carrier protein] reductase II: APJL_0794. Alternatively: Hexadecanoyl-[acp] + NADP+ <=> trans-Hexadec-2-enoyl-[acp] + NADPH + H+ (R04970, EC 1.3.1.10). Catalysed by enoyl-[acyl-carrier protein] reductase I: fabI.

[Reaction sequence 2 (genes listed for only part of it)]
1. Acetyl-CoA <=> Malonyl-CoA. ATP + Acetyl-CoA + HCO3- <=> ADP + Orthophosphate + Malonyl-CoA (R00742, EC 6.4.1.2). Catalysed by acetyl-CoA carboxylase, biotin carboxylase subunit: accC (APJL_1908); acetyl-CoA carboxylase carboxyl transferase subunit alpha: accA (APJL_1511); acetyl-CoA carboxylase carboxyl transferase subunit beta: accD (APJL_0626); acetyl-CoA carboxylase biotin carboxyl carrier protein: accB (APJL_1907).
2. Malonyl-CoA => Malonyl-[acyl-carrier protein]. Malonyl-CoA + Acyl-carrier protein <=> CoA + Malonyl-[acyl-carrier protein] (R01626, EC 2.3.1.39). Catalysed by [acyl-carrier-protein] S-malonyltransferase: fabD (APJL_2041).
3. From the substrate of step 1: Acetyl-CoA => Acetyl-[acyl-carrier protein]. Reaction R01624. No gene is listed for this step.
4. Acetyl-[acyl-carrier protein] + Malonyl-[acyl-carrier protein] => Acetoacetyl-[acp]. Reaction R04355 (fabB), as in step 1 of reaction sequence 1.
* Alternative to steps 3-4: Acetyl-CoA + Malonyl-[acyl-carrier protein] => Acetoacetyl-[acp]. Acetyl-CoA + Malonyl-[acyl-carrier protein] <=> Acetoacetyl-[acp] + CoA + CO2 (R10707, EC 2.3.1.180). Catalysed by 3-oxoacyl-[acyl-carrier-protein] synthase III: fabH (APJL_1402).

[Further reactions]
* Hexadecanoic acid => Palmitoyl-CoA. ATP + Hexadecanoic acid + CoA <=> AMP + Palmitoyl-CoA + Diphosphate (R01280, EC 6.2.1.3). Catalysed by long-chain-fatty-acid---CoA ligase: fAA1 (APJL_1445), lcfA (APJL_0418).
* Acyl-[acyl-carrier protein] + Malonyl-[acyl-carrier protein] => 3-Oxoacyl-[acyl-carrier protein]. Acyl-[acyl-carrier protein] + Malonyl-[acyl-carrier protein] <=> 3-Oxoacyl-[acyl-carrier protein] + CO2 + Acyl-carrier protein (R02768, EC 2.3.1.41). Catalysed by 3-oxoacyl-[acyl-carrier-protein] synthase I: fabB.
* 3-Oxoacyl-[acyl-carrier protein] <=> (3R)-3-Hydroxyacyl-[acyl-carrier protein]. (3R)-3-Hydroxyacyl-[acyl-carrier protein] + NADP+ <=> 3-Oxoacyl-[acyl-carrier protein] + NADPH + H+ (R02767, EC 1.1.1.100). Catalysed by 3-oxoacyl-[acyl-carrier protein] reductase: fabG.
* (3R)-3-Hydroxyacyl-[acyl-carrier protein] <=> trans-2,3-Dehydroacyl-[acyl-carrier protein]. (3R)-3-Hydroxyacyl-[acyl-carrier protein] <=> trans-2,3-Dehydroacyl-[acyl-carrier protein] + H2O (R10208, EC 4.2.1.59). Catalysed by 3-hydroxyacyl-[acyl-carrier protein] dehydratase / trans-2-decenoyl-[acyl-carrier protein] isomerase: fabA; 3-hydroxyacyl-[acyl-carrier-protein] dehydratase: fabZ.
* trans-2,3-Dehydroacyl-[acyl-carrier protein] <=> Acyl-[acyl-carrier protein]. Acyl-[acyl-carrier protein] + NAD+ <=> trans-2,3-Dehydroacyl-[acyl-carrier protein] + NADH + H+ (R01403, EC 1.3.1.9). Catalysed by enoyl-[acyl-carrier protein] reductase I: fabI; enoyl-[acyl-carrier protein] reductase II: APJL_0794.
* trans-2,3-Dehydroacyl-[acyl-carrier protein] <=> Acyl-[acyl-carrier protein]. Acyl-[acyl-carrier protein] + NADP+ <=> trans-2,3-Dehydroacyl-[acyl-carrier protein] + NADPH + H+ (R01404, EC 1.3.1.10). Catalysed by enoyl-[acyl-carrier protein] reductase I: fabI.
* Hexadecanoyl-[acp] + Malonyl-[acyl-carrier protein] => 3-Oxostearoyl-[acp]. Hexadecanoyl-[acp] + Malonyl-[acyl-carrier protein] <=> 3-Oxostearoyl-[acp] + Acyl-carrier protein + CO2 (R07762, EC 2.3.1.41). Catalysed by 3-oxoacyl-[acyl-carrier-protein] synthase I: fabB.
* 3-Oxostearoyl-[acp] <=> (3R)-3-Hydroxyoctadecanoyl-[acyl-carrier protein]. 3-Oxostearoyl-[acp] + NADPH + H+ <=> (3R)-3-Hydroxyoctadecanoyl-[acyl-carrier protein] + NADP+ (R07763, EC 1.1.1.100). Catalysed by 3-oxoacyl-[acyl-carrier protein] reductase: fabG.
* (3R)-3-Hydroxyoctadecanoyl-[acyl-carrier protein] <=> (2E)-Octadecenoyl-[acp]. (3R)-3-Hydroxyoctadecanoyl-[acyl-carrier protein] <=> (2E)-Octadecenoyl-[acp] + H2O (R07764, EC 2.3.1.-, 4.2.1.-). Catalysed by 3-hydroxyacyl-[acyl-carrier-protein] dehydratase: fabZ.
* (2E)-Octadecenoyl-[acp] <=> Octadecanoyl-[acyl-carrier protein]. (2E)-Octadecenoyl-[acp] + NADH + H+ <=> Octadecanoyl-[acyl-carrier protein] + NAD+ (R07765, EC 1.3.1.9). Catalysed by enoyl-[acyl-carrier protein] reductase I: fabI; enoyl-[acyl-carrier protein] reductase II: APJL_0794.
* trans-Dec-2-enoyl-[acp] <=> cis-Dec-3-enoyl-[acp] (R07639, EC 5.3.3.14). Catalysed by 3-hydroxyacyl-[acyl-carrier protein] dehydratase / trans-2-decenoyl-[acyl-carrier protein] isomerase: fabA.
* Long-chain fatty acid => Long-chain acyl-CoA. ATP + Long-chain fatty acid + CoA <=> AMP + Diphosphate + Long-chain acyl-CoA (R00390, EC 6.2.1.3). Catalysed by long-chain-fatty-acid---CoA ligase: fAA1, lcfA.

[Other genes on the map]
* acpP (APJL_1855): acyl carrier protein [K02078]

Name of this pathway: Fatty acid biosynthesis - Actinobacillus pleuropneumoniae JL03 (serotype 3)
KEGG pathway apj00061
Class: Metabolism > Lipid metabolism

[Modules complete in this genome]
* beta-Oxidation, acyl-CoA synthesis (M00086)
* Fatty acid biosynthesis, initiation (M00082)
* Fatty acid biosynthesis, elongation (M00083)
